Path2Models BMID000000140381: Cysteine and methionine metabolism
Organism: Leptothrix cholodnii (strain ATCC 51168 / LMG 8142 / SP-6)
33 reactions and 42 genes.
The model assigns no subsystems; reactions are grouped by the KEGG pathway of their KEGG reaction, so a group may be only a fragment of its pathway. Arrows are two-way because the pipeline did not curate directions.

1. ATP:L-aspartate 4-phosphotransferase (MNXR861_i), EC 2.7.2.4
   ATP + L-aspartate(1-) <=> 4-phosphonato-L-aspartic acid(2-) + ADP  (intracellular)
   Genes: Lcho_1674 or MetaCyc_GHYL_3185_MONOMER or MetaCyc_GHYL_1693_MONOMER

2. L-Aspartate-4-semialdehyde:NADP+ oxidoreductase (phosphorylating) (MNXR832_i), EC 1.2.1.11
   H(+) + 4-phosphonato-L-aspartic acid(2-) + NADPH <=> L-aspartate 4-semialdehyde + NADP(+) + phosphate  (intracellular)
   Genes: Lcho_1678 or MetaCyc_GHYL_1698_MONOMER

3. L-Homoserine:NAD+ oxidoreductase (MNXR3044_i), EC 1.1.1.3
   H(+) + NADH(2-) + L-aspartate 4-semialdehyde <=> L-homoserine zwitterion + NAD(+)  (intracellular)
   Genes: Lcho_2025

4. L-homoserine:NADP+ oxidoreductase (MNXR3045_i), EC 1.1.1.3
   H(+) + L-aspartate 4-semialdehyde + NADPH <=> L-homoserine zwitterion + NADP(+)  (intracellular)
   Genes: Lcho_2025 or MetaCyc_GHYL_2059_MONOMER

5. Acetyl-CoA:L-homoserine O-acetyltransferase (MNXR3046_i), EC 2.3.1.31
   CoA + O-acetyl-L-homoserine zwitterion <=> acetyl-CoA(4-) + L-homoserine zwitterion  (intracellular)
   Genes: Lcho_0050 or Lcho_0051 or Lcho_0321 or MetaCyc_GHYL_51_MONOMER or MetaCyc_GHYL_326_MONOMER

6. acetyl-CoA:L-serine O-acetyltransferase (MNXR4808_i), EC 2.3.1.30
   CoA + O-acetyl-L-serine zwitterion <=> acetyl-CoA(4-) + L-serine  (intracellular)
   Genes: Lcho_1220 or MetaCyc_GHYL_1237_MONOMER

7. L-Serine hydro-lyase (MNXR4815_i), EC 4.3.1.17
   2-aminoacrylic acid + H2O <=> L-serine  (intracellular)
   Genes: Lcho_0329

8. L-serine hydro-lyase (adding homocysteine; L-cystathionine-forming) (MNXR1363_i), EC 4.2.1.22
   H2O + L-cystathionine dizwitterion <=> homocysteine zwitterion + L-serine  (intracellular)
   Genes: MetaCyc_GHYL_671_MONOMER or MetaCyc_GHYL_3445_MONOMER

9. O4-succinyl-L-homoserine:hydrogen sulfide S-(3-amino-3-carboxypropyl)transferase (MNXR32404_i), EC 2.5.1.-, 2.5.1.48, 4.2.99.9
   O-succinyl-L-homoserinate(1-) + hydrogen sulfide <=> homocysteine zwitterion + succinate(2-)  (intracellular)
   Genes: Lcho_1689

10. 5-Methyltetrahydrofolate:L-homocysteine S-methyltransferase (MNXR3495_i), EC 2.1.1.13, 2.1.1.14
   L-methionine zwitterion + (6S)-5,6,7,8-tetrahydrofolate <=> homocysteine zwitterion + 5-methyltetrahydrofolate(2-)  (intracellular)
   Genes: Lcho_3268 or Lcho_3270 or MetaCyc_GHYL_3316_MONOMER

11. L-cystathionine L-homocysteine-lyase (deaminating; pyruvate-forming) (MNXR1361_i), EC 4.4.1.8
   H2O + L-cystathionine dizwitterion <=> homocysteine zwitterion + NH4(+) + pyruvate  (intracellular)
   Genes: Lcho_2056 or MetaCyc_GHYL_1709_MONOMER

12. S-Adenosyl-L-homocysteine hydrolase (MNXR578_i), EC 3.3.1.1
   S-adenosyl-L-homocysteine + H2O <=> homocysteine zwitterion + adenosine  (intracellular)
   Genes: Lcho_0119 or MetaCyc_GHYL_119_MONOMER

13. O-acetyl-L-homoserine:hydrogen sulfide S-(3-amino-3-carboxypropyl)transferase (MNXR30666_i), EC 2.5.1.49, 4.2.99.10, 4.2.99.8
   O-acetyl-L-homoserine zwitterion + hydrogen sulfide <=> homocysteine zwitterion + acetate  (intracellular)
   Genes: Lcho_1522 or Lcho_4276 or MetaCyc_GHYL_1541_MONOMER or MetaCyc_GHYL_4331_MONOMER

14. O3-acetyl-L-serine:hydrogen-sulfide 2-amino-2-carboxyethyltransferase (MNXR30965_i), EC 2.5.1.47, 2.5.1.49, 2.5.1.65, 4.2.99.8
   acetate + L-cysteine zwitterion <=> O-acetyl-L-serine zwitterion + hydrogen sulfide  (intracellular)
   Genes: Lcho_0664 or Lcho_3398 or MetaCyc_GHYL_671_MONOMER or MetaCyc_GHYL_3445_MONOMER

15. O3-Acetyl-L-serine acetate-lyase (adding hydrogen sulfide) (MNXR1354_i), EC 2.5.1.47, 2.5.1.48
   H(+) + S-sulfo-L-cysteine + acetate <=> trioxidosulfanidosulfate(1-) + O-acetyl-L-serine zwitterion  (intracellular)
   Genes: Lcho_0664 or MetaCyc_GHYL_671_MONOMER or MetaCyc_GHYL_3445_MONOMER

16. 3-Mercaptopyruvate:cyanide sulfurtransferase (MNXR5885_i), EC 2.8.1.2
   pyruvate + trioxidosulfanidosulfate(1-) <=> 3-mercaptopyruvate + HSO(3)(-)  (intracellular)
   Genes: Lcho_3367

17. O-acetyl-L-homoserine acetate-lyase (L-homocysteine forming) (MNXR14935_i), EC 2.5.1.49
   H(+) + thioredoxin + trioxidosulfanidosulfate(1-) + O-acetyl-L-homoserine zwitterion <=> homocysteine zwitterion + thioredoxin disulfide + acetate + HSO(3)(-)  (intracellular)
   Genes: Lcho_1522 or Lcho_4276

18. S-Adenosyl-L-methionine:L-homocysteine S-methyltransferase (MNXR2929_i), EC 2.1.1.-, 2.1.1.10
   H(+) + S-adenosyl-L-homocysteine + L-methionine zwitterion <=> homocysteine zwitterion + S-adenosyl-L-methionine  (intracellular)
   Genes: Lcho_3268 or Lcho_3270 or MetaCyc_GHYL_3314_MONOMER

19. ATP:L-methionine S-adenosyltransferase (MNXR3487_i), EC 2.5.1.6
   H2O + ATP + L-methionine zwitterion <=> diphosphate(3-) + S-adenosyl-L-methionine + phosphate  (intracellular)
   Genes: Lcho_0126 or MetaCyc_GHYL_126_MONOMER

20. Trimethylaminoacetate:L-homosysteine S-methyltransferase (MNXR949_i), EC 2.1.1.5
   homocysteine zwitterion + betaine <=> N,N-dimethylglycine zwitterion + L-methionine zwitterion  (intracellular)
   Genes: Lcho_3268 or Lcho_3270

21. R07396 (MNXR32571_i), EC 2.6.1.2, 2.6.1.42, 2.6.1.5, 2.6.1.57, 2.6.1.6, 2.6.1.73
   4-methylthio-2-oxobutanoate + L-glutamate <=> 2-oxoglutarate + L-methionine zwitterion  (intracellular)
   Genes: Lcho_0924 or Lcho_1051

22. L-cysteate:2-oxoglutarate aminotransferase (MNXR31786_i), EC 2.6.1.1
   2-oxoglutarate + L-cysteate(1-) <=> 3-sulfonatopyruvate(2-) + L-glutamate  (intracellular)
   Genes: MetaCyc_GHYL_1513_MONOMER or MetaCyc_GHYL_933_MONOMER or MetaCyc_GHYL_1068_MONOMER

23. L-Methionine:oxygen oxidoreductase (deaminating) (MNXR10201_i), EC 1.4.3.2
   H2O + dioxygen + L-methionine zwitterion <=> NH4(+) + hydrogen peroxide + 4-methylthio-2-oxobutanoate  (intracellular)
   Genes: Lcho_0924 or Lcho_1051

24. L-Cystine L-Cysteine-lyase (deaminating) (MNXR1351_i), EC 4.4.1.1, 4.4.1.8
   H2O + L-cystine zwitterion <=> NH4(+) + pyruvate + 3-disulfanyl-L-alanine zwitterion  (intracellular)
   Genes: Lcho_2056

25. L-Cysteine hydrogen-sulfide-lyase (deaminating; pyruvate-forming) (MNXR32753_i), EC 4.1.99.1, 4.4.1.1, 4.4.1.8
   H2O + L-cysteine zwitterion <=> H(+) + NH4(+) + pyruvate + hydrogen sulfide  (intracellular)
   Genes: Lcho_2056

26. L-cystathionine cysteine-lyase (deaminating; 2-oxobutanoate-forming) (MNXR1358_i), EC 4.4.1.1
   H2O + L-cystathionine dizwitterion <=> NH4(+) + 2-oxobutanoate + L-cysteine zwitterion  (intracellular)
   Genes: MetaCyc_GHYL_3445_MONOMER

27. O-Succinyl-L-homoserine succinate-lyase (deaminating; 2-oxobutanoate-forming) (MNXR4845_i), EC 2.5.1.48, 4.2.99.9
   H(+) + H2O + O-succinyl-L-homoserinate(1-) <=> 2 H(+) + NH4(+) + 2-oxobutanoate + succinate(2-)  (intracellular)
   Genes: MetaCyc_GHYL_1709_MONOMER

28. O-Succinyl-L-homoserine succinate-lyase (adding cysteine) (MNXR4843_i), EC 2.5.1.48, 4.2.99.9
   H(+) + succinate(2-) + L-cystathionine dizwitterion <=> L-cysteine zwitterion + O-succinyl-L-homoserinate(1-)  (intracellular)
   Genes: MetaCyc_GHYL_1709_MONOMER

29. 5-Methyltetrahydropteroyltri-L-glutamate:L-homocysteine S-methyltransferase (MNXR7613_i), EC 2.1.1.14
   homocysteine zwitterion + 5-methyltetrahydropteroyltri-L-glutamate(4-) <=> tetrahydropteroyltri-L-glutamate(4-) + L-methionine zwitterion  (intracellular)
   Genes: Lcho_3268 or Lcho_3270

30. S-(5-deoxy-D-ribos-5-yl)-L-homocysteine homocysteine-lyase [(4S)-4,5-dihydroxypentan-2,3-dione-forming] (MNXR4623_i), EC 4.4.1.21
   homocysteine zwitterion + (S)-4,5-dihydroxypentane-2,3-dione <=> S-(5-deoxy-D-ribos-5-yl)-L-homocysteine zwitterion  (intracellular)

31. S-Adenosyl-L-homocysteine homocysteinylribohydrolase (MNXR579_i), EC 3.2.2.9
   adenine + S-(5-deoxy-D-ribos-5-yl)-L-homocysteine zwitterion <=> S-adenosyl-L-homocysteine + H2O  (intracellular)
   Genes: Lcho_0422 or MetaCyc_GHYL_427_MONOMER

32. Methylthioadenosine methylthioribohydrolase (MNXR55735_i), EC 3.2.2.16, 3.2.2.9
   adenine + 5-S-methyl-5-thio-alpha-D-ribofuranose <=> 5'-S-methyl-5'-thioadenosine + H2O  (intracellular)
   Genes: Lcho_0422

33. 5-Methylthio-5-deoxy-D-ribose-1-phosphate ketol-isomerase (MNXR3650_i), EC 5.3.1.23
   S-methyl-5-thio-alpha-D-ribose 1-phosphate(2-) <=> S-methyl-5-thio-D-ribulose 1-phosphate(2-)  (intracellular)